D-galacturonate degradation I in an organism or community that the file does not name
Subsystem of 180_genome (pavan-kumar-s/community_modelling), a genome-scale metabolic model of an organism or community that the file does not name. It holds 4 reactions and 6 genes.

reaction | equation | compartment | EC | gene rule | PMID
D-altronate hydro-lyase (2-dehydro-3-deoxy-D-gluconate-forming) | D-Altronate → H2O + 2-keto-3-deoxygluconate | cytosol | 4.2.1.7 | NODE_1_474916_473429 or NODE_1_2047019_2045880 or NODE_2_276730_275276 or NODE_2_186898_188037 | -
ATP:2-dehydro-3-deoxy-D-gluconate 6-phosphotransferase | ATP + 2-keto-3-deoxygluconate → H+ + ADP + 2-Keto-3-deoxy-6-phosphogluconate | cytosol | 2.7.1.178, 2.7.1.45 | NODE_1_1835635_1834679 | -
ATP:2-dehydro-3-deoxy-D-gluconate 6-phosphotransferase | ATP + 2-keto-3-deoxygluconate → H+ + ADP + 2-Dehydro-3-deoxy-D-galactonate 6-phosphate | cytosol | 2.7.1.178, 2.7.1.45 | NODE_1_1835635_1834679 | -
D-4-Hydroxy-2-oxoglutarate glyoxylate-lyase | (2R)-2-hydroxy-4-oxopentanedioate ⇌ Pyruvate + Glyoxalate | cytosol | 4.1.1.112, 4.1.1.3, 7.2.4.2 | NODE_1_199504_202917 | -

Genes: NODE_1_474916_473429, NODE_1_2047019_2045880, NODE_2_276730_275276, NODE_2_186898_188037, NODE_1_1835635_1834679, NODE_1_199504_202917